Pathway: Metabolic pathways - Paraburkholderia fungorum (part 6 of 11)
KEGG pathway bfn01100
Organism: Paraburkholderia fungorum (Prokaryotes > Bacteria > Betaproteobacteria > Paraburkholderia)
The steps and any description are KEGG's general ones. This genome's genes are matched to them by orthology.

Phenylacetate degradation, phenylaxetate => acetyl-CoA/succinyl-CoA (module M00878, partly present)
Step 2: Phenylacetyl-CoA <=> 2-(1,2-Epoxy-1,2-dihydrophenyl)acetyl-CoA. Phenylacetyl-CoA + Oxygen + NADPH + H+ <=> 2-(1,2-Epoxy-1,2-dihydrophenyl)acetyl-CoA + H2O + NADP+ (R09838, EC 1.14.13.149). Catalysed by ring-1,2-phenylacetyl-CoA epoxidase subunit PaaA: OI25_1740; ring-1,2-phenylacetyl-CoA epoxidase subunit PaaB: OI25_1739; ring-1,2-phenylacetyl-CoA epoxidase subunit PaaC: OI25_1738; ring-1,2-phenylacetyl-CoA epoxidase subunit PaaD: paaJ (OI25_1737); ring-1,2-phenylacetyl-CoA epoxidase subunit PaaE: OI25_1736.
Step 3: 2-(1,2-Epoxy-1,2-dihydrophenyl)acetyl-CoA <=> 2-Oxepin-2(3H)-ylideneacetyl-CoA (R09837, EC 5.3.3.18). Catalysed by 2-(1,2-epoxy-1,2-dihydrophenyl)acetyl-CoA isomerase: paaB (OI25_1923), OI25_3008, OI25_4621.
Step 4: 2-Oxepin-2(3H)-ylideneacetyl-CoA <=> 3-Oxo-5,6-dehydrosuberyl-CoA semialdehyde. Reaction R09836. No gene is listed for this step.
Step 5: 3-Oxo-5,6-dehydrosuberyl-CoA semialdehyde <=> 3-Oxo-5,6-dehydrosuberyl-CoA. Reaction R09820. No gene is listed for this step.
Step 6: 3-Oxo-5,6-dehydrosuberyl-CoA <=> 5-Carboxy-2-pentenoyl-CoA. 3-Oxo-5,6-dehydrosuberyl-CoA + CoA <=> 5-Carboxy-2-pentenoyl-CoA + Acetyl-CoA (R09839, EC 2.3.1.223). Catalysed by 2-(1,2-epoxy-1,2-dihydrophenyl)acetyl-CoA isomerase: paaB, OI25_3008, OI25_4621.
Step 7: 5-Carboxy-2-pentenoyl-CoA <=> (3S)-3-Hydroxyadipyl-CoA. 5-Carboxy-2-pentenoyl-CoA + H2O <=> (3S)-3-Hydroxyadipyl-CoA (R06942, EC 4.2.1.17). Catalysed by enoyl-CoA hydratase: OI25_1926.
Step 8: (3S)-3-Hydroxyadipyl-CoA <=> 3-Oxoadipyl-CoA. (3S)-3-Hydroxyadipyl-CoA + NAD+ <=> 3-Oxoadipyl-CoA + NADH + H+ (R06941, EC 1.1.1.157). Catalysed by 3-hydroxybutyryl-CoA dehydrogenase: OI25_3869, OI25_405, OI25_5355.
Step 9: 3-Oxoadipyl-CoA <=> Succinyl-CoA. Succinyl-CoA + Acetyl-CoA <=> CoA + 3-Oxoadipyl-CoA (R00829, EC 2.3.1.16). Catalysed by acetyl-CoA acyltransferase: OI25_3526, OI25_4595, OI25_4601, OI25_1048, OI25_3868.

De novo pyrimidine biosynthesis, glutamine (+ PRPP) => UMP (module M00051, partly present)
Step 1: L-Glutamine <=> Carbamoyl phosphate. 2 ATP + L-Glutamine + HCO3- + H2O <=> 2 ADP + Orthophosphate + L-Glutamate + Carbamoyl phosphate (R00575, EC 6.3.5.5). Catalysed by carbamoyl-phosphate synthase large subunit: carB (OI25_2559); carbamoyl-phosphate synthase small subunit: carA (OI25_2558).
Step 2: Carbamoyl phosphate <=> N-Carbamoyl-L-aspartate. Carbamoyl phosphate + L-Aspartate <=> Orthophosphate + N-Carbamoyl-L-aspartate (R01397, EC 2.1.3.2). Catalysed by aspartate carbamoyltransferase catalytic subunit: pyrB (OI25_4517), pyrB (OI25_843).
Step 3: N-Carbamoyl-L-aspartate <=> (S)-Dihydroorotate. (S)-Dihydroorotate + H2O <=> N-Carbamoyl-L-aspartate (R01993, EC 3.5.2.3). Catalysed by dihydroorotase: pyrC (OI25_2053), pyrC (OI25_842).
Step 4: (S)-Dihydroorotate <=> Orotate. (S)-Dihydroorotate + Quinone <=> Orotate + Hydroquinone (R01868, EC 1.3.5.2). Catalysed by dihydroorotate dehydrogenase: pyrD (OI25_3804).
Step 5: Orotate + 5-Phospho-alpha-D-ribose 1-diphosphate <=> Orotidine 5'-phosphate. Orotidine 5'-phosphate + Diphosphate <=> Orotate + 5-Phospho-alpha-D-ribose 1-diphosphate (R01870, EC 2.4.2.10). Catalysed by orotate phosphoribosyltransferase: OI25_1726.
Step 6: Orotidine 5'-phosphate <=> UMP. Orotidine 5'-phosphate <=> UMP + CO2 (R00965, EC 4.1.1.23). Catalysed by orotidine-5'-phosphate decarboxylase: pyrF (OI25_2011).

Leucine degradation, leucine => acetoacetate + acetyl-CoA (module M00036, partly present)
Step 1: L-Leucine <=> 4-Methyl-2-oxopentanoate. L-Leucine + 2-Oxoglutarate <=> 4-Methyl-2-oxopentanoate + L-Glutamate (R01090, EC 2.6.1.42). Catalysed by branched-chain amino acid aminotransferase: ilvE.
Step 2: 4-Methyl-2-oxopentanoate + Enzyme N6-(lipoyl)lysine => [Dihydrolipoyllysine-residue (2-methylpropanoyl)transferase] S-(3-methylbutanoyl)dihydrolipoyllysine. Reaction R07601 then R07602. No gene is listed for this step.
Step 3: [Dihydrolipoyllysine-residue (2-methylpropanoyl)transferase] S-(3-methylbutanoyl)dihydrolipoyllysine <=> 3-Methylbutanoyl-CoA + Enzyme N6-(dihydrolipoyl)lysine. Reaction R04097. No gene is listed for this step.
Step 4: Enzyme N6-(dihydrolipoyl)lysine <=> Enzyme N6-(lipoyl)lysine. Reaction R07618 (lpdA), as in step 6 of module M00009.
Step 5: From the product of step 3: 3-Methylbutanoyl-CoA <=> 3-Methylcrotonyl-CoA. 3-Methylbutanoyl-CoA + FAD <=> 3-Methylcrotonyl-CoA + FADH2 (R04095, EC 1.3.8.4, 1.3.8.7). Catalysed by acyl-CoA dehydrogenase: OI25_3218, OI25_3813, OI25_3853, OI25_3893, OI25_3906, OI25_4047, OI25_409, OI25_4258, OI25_7325, OI25_7335, OI25_7420; isovaleryl-CoA dehydrogenase: OI25_6751.
Step 6: 3-Methylcrotonyl-CoA <=> 3-Methylglutaconyl-CoA. ATP + 3-Methylcrotonyl-CoA + HCO3- <=> ADP + Orthophosphate + 3-Methylglutaconyl-CoA (R04138, EC 6.4.1.4). Catalysed by 3-methylcrotonyl-CoA carboxylase alpha subunit: OI25_6754; 3-methylcrotonyl-CoA carboxylase beta subunit: OI25_6752.
Step 7: 3-Methylglutaconyl-CoA <=> (S)-3-Hydroxy-3-methylglutaryl-CoA. (S)-3-Hydroxy-3-methylglutaryl-CoA <=> 3-Methylglutaconyl-CoA + H2O (R02085, EC 4.2.1.18). Catalysed by methylglutaconyl-CoA hydratase: OI25_6753.
Step 8: (S)-3-Hydroxy-3-methylglutaryl-CoA <=> Acetoacetate. (S)-3-Hydroxy-3-methylglutaryl-CoA <=> Acetyl-CoA + Acetoacetate (R01360, EC 4.1.3.4). Catalysed by hydroxymethylglutaryl-CoA lyase: OI25_1250, OI25_6272, OI25_894.

Tryptophan metabolism, tryptophan => kynurenine => 2-aminomuconate (module M00038, partly present)
Step 1: L-Tryptophan <=> L-Formylkynurenine. Reaction R00678 (kynA), as in step 1 of module M00912.
Step 2: L-Formylkynurenine <=> L-Kynurenine. Reaction R01959 (OI25_3886, OI25_5683, kynB), as in step 2 of module M00912.
Step 3: L-Kynurenine <=> 3-Hydroxy-L-kynurenine. Reaction R01960. No gene is listed for this step.
Step 4: 3-Hydroxy-L-kynurenine <=> 3-Hydroxyanthranilate. Reaction R02668 (kynU), as in step 4 of module M00912.
Step 5: 3-Hydroxyanthranilate <=> 2-Amino-3-carboxymuconate semialdehyde. Reaction R02665 (nbaC), as in step 5 of module M00912.
Step 6: 2-Amino-3-carboxymuconate semialdehyde <=> 2-Aminomuconate semialdehyde. 2-Amino-3-carboxymuconate semialdehyde <=> 2-Aminomuconate semialdehyde + CO2 (R04323, EC 4.1.1.45). Catalysed by aminocarboxymuconate-semialdehyde decarboxylase: nbaD (OI25_251), OI25_3889.
Step 7: 2-Aminomuconate semialdehyde <=> 2-Aminomuconate. 2-Aminomuconate semialdehyde + NAD+ + H2O <=> 2-Aminomuconate + H+ + NADH (R03889, EC 1.2.1.32). Catalysed by aminomuconate-semialdehyde/2-hydroxymuconate-6-semialdehyde dehydrogenase: OI25_258.

Thiamine biosynthesis, prokaryotes, AIR (+ DXP/glycine) => TMP/TPP (module M00895, partly present)
Step 1: Sulfur-carrier protein <=> Adenylyl-[sulfur-carrier protein]. Reaction R07459. No gene is listed for this step.
Step 2: Adenylyl-[sulfur-carrier protein] <=> Thiocarboxy-[sulfur-carrier protein]. Reaction R07461. No gene is listed for this step.
Step 3: New starting compound: Glycine <=> Iminoglycine. Glycine + Oxygen <=> Iminoglycine + Hydrogen peroxide (R07463, EC 1.4.3.19). Catalysed by glycine oxidase: OI25_1833.
Step 4: 1-Deoxy-D-xylulose 5-phosphate + Iminoglycine + Thiocarboxy-[sulfur-carrier protein] <=> 2-[(2R,5Z)-2-Carboxy-4-methylthiazol-5(2H)-ylidene]ethyl phosphate. 1-Deoxy-D-xylulose 5-phosphate + Iminoglycine + Thiocarboxy-[sulfur-carrier protein] <=> 2-[(2R,5Z)-2-Carboxy-4-methylthiazol-5(2H)-ylidene]ethyl phosphate + Sulfur-carrier protein + 2 H2O (R10247, EC 2.8.1.10). Catalysed by thiazole synthase: OI25_1835.
Step 5: 2-[(2R,5Z)-2-Carboxy-4-methylthiazol-5(2H)-ylidene]ethyl phosphate <=> 2-(2-Carboxy-4-methylthiazol-5-yl)ethyl phosphate. Reaction R09977. No gene is listed for this step.
Step 6: New starting compound: Aminoimidazole ribotide <=> 4-Amino-2-methyl-5-(phosphooxymethyl)pyrimidine. Aminoimidazole ribotide + S-Adenosyl-L-methionine <=> 4-Amino-2-methyl-5-(phosphooxymethyl)pyrimidine + 5'-Deoxyadenosine + L-Methionine + Formate + CO (R03472, EC 4.1.99.17). Catalysed by phosphomethylpyrimidine synthase: thiC (OI25_2740).
Step 7: 4-Amino-2-methyl-5-(phosphooxymethyl)pyrimidine <=> 4-Amino-5-hydroxymethyl-2-methylpyrimidine diphosphate. ATP + 4-Amino-2-methyl-5-(phosphooxymethyl)pyrimidine <=> ADP + 4-Amino-5-hydroxymethyl-2-methylpyrimidine diphosphate (R04509, EC 2.7.4.7). Catalysed by hydroxymethylpyrimidine/phosphomethylpyrimidine kinase: thiD (OI25_3120), OI25_849.
Step 8: 4-Amino-5-hydroxymethyl-2-methylpyrimidine diphosphate + 2-(2-Carboxy-4-methylthiazol-5-yl)ethyl phosphate <=> Thiamin monophosphate. 4-Amino-5-hydroxymethyl-2-methylpyrimidine diphosphate + 2-(2-Carboxy-4-methylthiazol-5-yl)ethyl phosphate <=> Thiamin monophosphate + Diphosphate + CO2 (R10712, EC 2.5.1.3). Catalysed by thiamine-phosphate pyrophosphorylase: OI25_1836.
Step 9: Thiamin monophosphate <=> Thiamin diphosphate. ATP + Thiamin monophosphate <=> ADP + Thiamin diphosphate (R00617, EC 2.7.4.16). Catalysed by thiamine-monophosphate kinase: thiL (OI25_2015).

Pyridoxal phosphate biosynthesis, erythrose-4P => pyridoxal-P (module M00124, partly present)
Step 1: D-Erythrose 4-phosphate <=> 4-Phospho-D-erythronate. Reaction R01825. No gene is listed for this step.
Step 2: 4-Phospho-D-erythronate <=> 2-Oxo-3-hydroxy-4-phosphobutanoate. Reaction R04210. No gene is listed for this step.
Step 3: 2-Oxo-3-hydroxy-4-phosphobutanoate <=> O-Phospho-4-hydroxy-L-threonine. O-Phospho-4-hydroxy-L-threonine + 2-Oxoglutarate <=> 2-Oxo-3-hydroxy-4-phosphobutanoate + L-Glutamate (R05085, EC 2.6.1.52). Catalysed by phosphoserine aminotransferase: serC.
Step 4: O-Phospho-4-hydroxy-L-threonine <=> 2-Amino-3-oxo-4-phosphonooxybutyrate. O-Phospho-4-hydroxy-L-threonine + NAD+ <=> 2-Amino-3-oxo-4-phosphonooxybutyrate + NADH + H+ (R05681, EC 1.1.1.262). Catalysed by 4-hydroxythreonine-4-phosphate dehydrogenase: pdxA (OI25_1031).
Step 5: 2-Amino-3-oxo-4-phosphonooxybutyrate <=> 3-Amino-2-oxopropyl phosphate. 2-Amino-3-oxo-4-phosphonooxybutyrate <=> 3-Amino-2-oxopropyl phosphate + CO2 (R07406, EC 1.1.1.262). Catalysed by 4-hydroxythreonine-4-phosphate dehydrogenase: pdxA.
Step 6: 3-Amino-2-oxopropyl phosphate <=> Pyridoxine phosphate. 3-Amino-2-oxopropyl phosphate + 1-Deoxy-D-xylulose 5-phosphate <=> Pyridoxine phosphate + Orthophosphate + 2 H2O (R05838, EC 2.6.99.2). Catalysed by pyridoxine 5-phosphate synthase: pdxJ (OI25_2525).
Step 7: Pyridoxine phosphate <=> Pyridoxal phosphate. Pyridoxine phosphate + Oxygen <=> Hydrogen peroxide + Pyridoxal phosphate (R00278, EC 1.4.3.5). Catalysed by pyridoxamine 5'-phosphate oxidase: pdxH (OI25_2201).

Trans-cinnamate degradation, trans-cinnamate => acetyl-CoA (module M00545, partly present)
Step 1: trans-Cinnamate <=> cis-3-(3-Carboxyethenyl)-3,5-cyclohexadiene-1,2-diol. trans-Cinnamate + Oxygen + NADH + H+ <=> cis-3-(3-Carboxyethenyl)-3,5-cyclohexadiene-1,2-diol + NAD+ (R06783, EC 1.14.12.19). Catalysed by 3-phenylpropionate/trans-cinnamate dioxygenase ferredoxin reductase component: thcD (OI25_3033), thcD (OI25_3902), OI25_5519; 3-phenylpropionate/trans-cinnamate dioxygenase ferredoxin component: OI25_4844, OI25_5507.
Step 2: cis-3-(3-Carboxyethenyl)-3,5-cyclohexadiene-1,2-diol <=> trans-2,3-Dihydroxycinnamate. Reaction R06785. No gene is listed for this step.
Step 3: From the substrate of step 1: trans-Cinnamate <=> trans-3-Hydroxycinnamate. Reaction R06781. No gene is listed for this step.
Step 4: trans-3-Hydroxycinnamate <=> trans-2,3-Dihydroxycinnamate. trans-3-Hydroxycinnamate + Oxygen + NADH + H+ <=> trans-2,3-Dihydroxycinnamate + H2O + NAD+ (R06787, EC 1.14.13.127). Catalysed by 3-(3-hydroxy-phenyl)propionate hydroxylase: OI25_6133, OI25_6980.
Step 5: trans-2,3-Dihydroxycinnamate <=> 2-Hydroxy-6-ketononatrienedioate. Reaction R06788. No gene is listed for this step.
Step 6: 2-Hydroxy-6-ketononatrienedioate <=> 2-Hydroxy-2,4-pentadienoate. Reaction R06789. No gene is listed for this step.
Step 7: 2-Hydroxy-2,4-pentadienoate <=> 4-Hydroxy-2-oxopentanoate. Reaction R02601 (amnF, OI25_3296, OI25_5412, dmpE), as in step 5 of module M00569.
Step 8: 4-Hydroxy-2-oxopentanoate <=> Acetaldehyde. Reaction R00750 (dmpG), as in step 6 of module M00569.
Step 9: Acetaldehyde <=> Acetyl-CoA. Reaction R00228 (OI25_256, OI25_4590), as in step 7 of module M00569.

Galacturonate degradation, bacteria, galacturonate => pyruvate + glyceraldehyde-3P (module M00631, partly present)
Step 1: D-Galacturonate <=> D-Tagaturonate. Reaction R01983. No gene is listed for this step.
Step 2: D-Tagaturonate <=> D-Altronate. D-Altronate + NAD+ <=> D-Tagaturonate + NADH + H+ (R02555, EC 1.1.1.58). Catalysed by tagaturonate reductase: OI25_6765.
Step 3: D-Altronate <=> 2-Dehydro-3-deoxy-D-gluconate. D-Altronate <=> 2-Dehydro-3-deoxy-D-gluconate + H2O (R01540, EC 4.2.1.7). Catalysed by altronate dehydratase large subunit: OI25_5369.
Step 4: 2-Dehydro-3-deoxy-D-gluconate <=> 2-Dehydro-3-deoxy-6-phospho-D-gluconate. ATP + 2-Dehydro-3-deoxy-D-gluconate <=> ADP + 2-Dehydro-3-deoxy-6-phospho-D-gluconate (R01541, EC 2.7.1.45). Catalysed by 2-dehydro-3-deoxygluconokinase: OI25_3278, OI25_3420.
Step 5: 2-Dehydro-3-deoxy-6-phospho-D-gluconate <=> Pyruvate + D-Glyceraldehyde 3-phosphate. Reaction R05605 (eda), as in step 4 of module M00008.

Ketone body biosynthesis, acetyl-CoA => acetoacetate/3-hydroxybutyrate/acetone (module M00088, partly present)
Step 1: Acetyl-CoA <=> Acetoacetyl-CoA. Reaction R00238 (OI25_1238, OI25_3392, OI25_3421, OI25_3526, OI25_3956, OI25_4595, OI25_4601, OI25_5588, OI25_6406, OI25_7318, OI25_7413, OI25_1048, OI25_3868), as in step 28 of module M00087.
Step 2: Acetoacetyl-CoA + Acetyl-CoA <=> (S)-3-Hydroxy-3-methylglutaryl-CoA. Reaction R01978. No gene is listed for this step.
Step 3: (S)-3-Hydroxy-3-methylglutaryl-CoA <=> Acetoacetate + Acetyl-CoA. Reaction R01360 (OI25_1250, OI25_6272, OI25_894), as in step 8 of module M00036.
Step 4: Acetoacetate <=> (R)-3-Hydroxybutanoate. (R)-3-Hydroxybutanoate + NAD+ <=> Acetoacetate + NADH + H+ (R01361, EC 1.1.1.30). Catalysed by 3-hydroxybutyrate dehydrogenase: OI25_379.
Step 5: From the product of step 3: Acetoacetate <=> Acetone. Acetoacetate <=> Acetone + CO2 (R01366, EC 4.1.1.4). Catalysed by acetoacetate decarboxylase: OI25_154.

GABA (gamma-Aminobutyrate) shunt (module M00027, partly present)
Step 1: L-Glutamate <=> 4-Aminobutanoate. Reaction R00261. No gene is listed for this step.
Step 2: 4-Aminobutanoate <=> Succinate semialdehyde. 4-Aminobutanoate + 2-Oxoglutarate <=> Succinate semialdehyde + L-Glutamate (R01648, EC 2.6.1.19). Catalysed by 4-aminobutyrate aminotransferase: gabT (OI25_6585).
Step 3: Succinate semialdehyde <=> Succinate. Succinate semialdehyde + NAD+ + H2O <=> Succinate + NADH + H+ (R00713, EC 1.2.1.16). Catalysed by succinate-semialdehyde dehydrogenase / glutarate-semialdehyde dehydrogenase: OI25_3738, OI25_4779, OI25_5385, gabD (OI25_6584), OI25_7296, OI25_7340, OI25_7367. Alternatively: Succinate semialdehyde + NADP+ + H2O <=> Succinate + NADPH + H+ (R00714, EC 1.2.1.16, 1.2.1.79). Catalysed by succinate-semialdehyde dehydrogenase / glutarate-semialdehyde dehydrogenase: OI25_3738, OI25_4779, OI25_5385, gabD, OI25_7296, OI25_7340, OI25_7367.

Methionine degradation (module M00035, partly present)
Step 1: L-Methionine <=> S-Adenosyl-L-methionine. Orthophosphate + Diphosphate + S-Adenosyl-L-methionine <=> ATP + L-Methionine + H2O (R00177, EC 2.5.1.6). Catalysed by S-adenosylmethionine synthetase: metK (OI25_1344), mat (OI25_7550).
Step 2: S-Adenosyl-L-methionine <=> S-Adenosyl-L-homocysteine. S-Adenosyl-L-methionine + DNA cytosine <=> S-Adenosyl-L-homocysteine + 5-Methylcytosine in DNA (R04858, EC 2.1.1.37). Catalysed by DNA (cytosine-5)-methyltransferase 1: dcm (OI25_625).
Step 3: S-Adenosyl-L-homocysteine <=> L-Homocysteine. S-Adenosyl-L-homocysteine + H2O <=> Adenosine + L-Homocysteine (R00192, EC 3.13.2.1). Catalysed by adenosylhomocysteinase: ahcY (OI25_1665).
Step 4: L-Serine + L-Homocysteine <=> L-Cystathionine. Reaction R01290. No gene is listed for this step.

Polyamine biosynthesis, arginine => agmatine => putrescine => spermidine (module M00133, partly present)
Step 1: L-Arginine <=> Agmatine. L-Arginine <=> Agmatine + CO2 (R00566, EC 4.1.1.19). Catalysed by arginine decarboxylase: OI25_708.
Step 2: Agmatine <=> Putrescine. Agmatine + H2O <=> Putrescine + Urea (R01157, EC 3.5.3.11). Catalysed by agmatinase: speB (OI25_6721), speB (OI25_6993).
Step 3: New starting compound: S-Adenosyl-L-methionine <=> S-Adenosylmethioninamine. Reaction R00178. No gene is listed for this step.
Step 4: S-Adenosylmethioninamine + Putrescine <=> Spermidine. S-Adenosylmethioninamine + Putrescine <=> 5'-Methylthioadenosine + Spermidine (R01920, EC 2.5.1.16). Catalysed by spermidine synthase: OI25_2021, OI25_4666.

GABA biosynthesis, prokaryotes, putrescine => GABA (module M00136, partly present)
Step 1: Putrescine <=> gamma-L-Glutamylputrescine. Reaction R07414. No gene is listed for this step.
Step 2: gamma-L-Glutamylputrescine <=> gamma-Glutamyl-gamma-aminobutyraldehyde. gamma-L-Glutamylputrescine + H2O + Oxygen <=> gamma-Glutamyl-gamma-aminobutyraldehyde + Ammonia + Hydrogen peroxide (R07415, EC 1.4.3.-). Catalysed by gamma-glutamylputrescine oxidase: OI25_6639, OI25_6710, OI25_6757, OI25_6866.
Step 3: gamma-Glutamyl-gamma-aminobutyraldehyde <=> 4-(L-gamma-Glutamylamino)butanoate. gamma-Glutamyl-gamma-aminobutyraldehyde + NAD+ + H2O <=> 4-(L-gamma-Glutamylamino)butanoate + NADH + H+ (R07417, EC 1.2.1.99). Catalysed by 4-(gamma-glutamylamino)butanal dehydrogenase: OI25_6720. Alternatively: gamma-Glutamyl-gamma-aminobutyraldehyde + NADP+ + H2O <=> 4-(L-gamma-Glutamylamino)butanoate + NADPH + H+ (R07418, EC 1.2.1.99). Catalysed by 4-(gamma-glutamylamino)butanal dehydrogenase: OI25_6720.
Step 4: 4-(L-gamma-Glutamylamino)butanoate <=> 4-Aminobutanoate. Reaction R07419. No gene is listed for this step.

C1-unit interconversion, prokaryotes (module M00140, partly present)
Step 1: Tetrahydrofolate <=> 5,10-Methylenetetrahydrofolate. Reaction R00945 (glyA2, OI25_934), as in step 4 of module M00975.
Step 2: 5,10-Methylenetetrahydrofolate <=> 5,10-Methenyltetrahydrofolate. 5,10-Methylenetetrahydrofolate + NADP+ <=> 5,10-Methenyltetrahydrofolate + NADPH (R01220, EC 1.5.1.5). Catalysed by methylenetetrahydrofolate dehydrogenase (NADP+) / methenyltetrahydrofolate cyclohydrolase: OI25_2832.
Step 3: 5,10-Methenyltetrahydrofolate <=> 10-Formyltetrahydrofolate. 5,10-Methenyltetrahydrofolate + H2O <=> 10-Formyltetrahydrofolate + H+ (R01655, EC 3.5.4.9). Catalysed by methylenetetrahydrofolate dehydrogenase (NADP+) / methenyltetrahydrofolate cyclohydrolase: OI25_2832.
Step 4: 10-Formyltetrahydrofolate <=> Tetrahydrofolate. Reaction R00943. No gene is listed for this step.

Isoleucine biosynthesis, pyruvate => 2-oxobutanoate (module M00535, partly present)
Step 1: Pyruvate <=> (R)-2-Methylmalate. Reaction R07399. No gene is listed for this step.
Step 2: (R)-2-Methylmalate <=> 2-Methylmaleate. (R)-2-Methylmalate <=> 2-Methylmaleate + H2O (R03896, EC 4.2.1.35). Catalysed by 3-isopropylmalate/(R)-2-methylmalate dehydratase large subunit: leuC, OI25_6700; 3-isopropylmalate/(R)-2-methylmalate dehydratase small subunit: leuD.
Step 3: 2-Methylmaleate <=> D-erythro-3-Methylmalate. 2-Methylmaleate + H2O <=> D-erythro-3-Methylmalate (R03898, EC 4.2.1.35). Catalysed by 3-isopropylmalate/(R)-2-methylmalate dehydratase large subunit: leuC, OI25_6700; 3-isopropylmalate/(R)-2-methylmalate dehydratase small subunit: leuD.
Step 4: D-erythro-3-Methylmalate <=> 2-Oxobutanoate. 2-Oxobutanoate + CO2 + NADH + H+ <=> D-erythro-3-Methylmalate + NAD+ (R00994, EC 1.1.1.85). Catalysed by 3-isopropylmalate dehydrogenase: leuB.

Und-P-alpha-L-Ara4N biosynthesis, UDP-Glc => UDP-L-Ara4FN => Und-P-alpha-L-Ara4N (module M00761, partly present)
Step 1: UDP-glucose <=> UDP-glucuronate. UDP-glucose + H2O + 2 NAD+ <=> UDP-glucuronate + 2 NADH + 2 H+ (R00286, EC 1.1.1.22). Catalysed by UDPglucose 6-dehydrogenase: OI25_2423, OI25_3552.
Step 2: UDP-glucuronate <=> UDP-L-Ara4O. Reaction R07658. No gene is listed for this step.
Step 3: UDP-L-Ara4O <=> UDP-L-Ara4N. Reaction R07659. No gene is listed for this step.
Step 4: UDP-L-Ara4N <=> UDP-L-Ara4FN. Reaction R07660. No gene is listed for this step.
Step 5: UDP-L-Ara4FN <=> Undecaprenyl phosphate alpha-L-Ara4FN. UDP-L-Ara4FN + di-trans,poly-cis-Undecaprenyl phosphate <=> Undecaprenyl phosphate alpha-L-Ara4FN + UDP (R07661, EC 2.4.2.53). Catalysed by undecaprenyl-phosphate 4-deoxy-4-formamido-L-arabinose transferase: OI25_3348.
Step 6: Undecaprenyl phosphate alpha-L-Ara4FN <=> Undecaprenyl phosphate alpha-L-Ara4N. Undecaprenyl phosphate alpha-L-Ara4FN + H2O <=> Undecaprenyl phosphate alpha-L-Ara4N + Formate (R07662, EC 3.5.1.-). Catalysed by undecaprenyl phosphate-alpha-L-ara4FN deformylase: OI25_3345.

Thiamine salvage pathway, HMP/HET => TMP (module M00899, partly present)
Step 1: 5-(2-Hydroxyethyl)-4-methylthiazole <=> 4-Methyl-5-(2-phosphooxyethyl)thiazole. Reaction R04448. No gene is listed for this step.
Step 2: New starting compound: 4-Amino-5-hydroxymethyl-2-methylpyrimidine <=> 4-Amino-2-methyl-5-(phosphooxymethyl)pyrimidine. ATP + 4-Amino-5-hydroxymethyl-2-methylpyrimidine <=> ADP + 4-Amino-2-methyl-5-(phosphooxymethyl)pyrimidine (R03471, EC 2.7.1.49). Catalysed by hydroxymethylpyrimidine/phosphomethylpyrimidine kinase: thiD, OI25_849.
Step 3: 4-Amino-2-methyl-5-(phosphooxymethyl)pyrimidine <=> 4-Amino-5-hydroxymethyl-2-methylpyrimidine diphosphate. Reaction R04509 (thiD, OI25_849), as in step 7 of module M00895.
Step 4: 4-Amino-5-hydroxymethyl-2-methylpyrimidine diphosphate + 4-Methyl-5-(2-phosphooxyethyl)thiazole <=> Thiamin monophosphate. 4-Amino-5-hydroxymethyl-2-methylpyrimidine diphosphate + 4-Methyl-5-(2-phosphooxyethyl)thiazole <=> Diphosphate + Thiamin monophosphate (R03223, EC 2.5.1.3). Catalysed by thiamine-phosphate pyrophosphorylase: OI25_1836.

C10-C20 isoprenoid biosynthesis, bacteria (module M00364, partly present)
Step 1: Dimethylallyl diphosphate + Isopentenyl diphosphate <=> Geranyl diphosphate. Dimethylallyl diphosphate + Isopentenyl diphosphate <=> Diphosphate + Geranyl diphosphate (R01658, EC 2.5.1.1). Catalysed by farnesyl diphosphate synthase: OI25_5239.
Step 2: Geranyl diphosphate + Isopentenyl diphosphate <=> trans,trans-Farnesyl diphosphate. Geranyl diphosphate + Isopentenyl diphosphate <=> Diphosphate + trans,trans-Farnesyl diphosphate (R02003, EC 2.5.1.10). Catalysed by farnesyl diphosphate synthase: OI25_5239.
Step 3: trans,trans-Farnesyl diphosphate + Isopentenyl diphosphate <=> Geranylgeranyl diphosphate. Reaction R02061. No gene is listed for this step.

Galactose degradation, Leloir pathway, galactose => alpha-D-glucose-1P (module M00632, partly present)
Step 1: D-Galactose <=> alpha-D-Galactose (R10619, EC 5.1.3.3). Catalysed by aldose 1-epimerase: OI25_1314, OI25_2010, OI25_5189.
Step 2: alpha-D-Galactose <=> alpha-D-Galactose 1-phosphate. Reaction R01092. No gene is listed for this step.
Step 3: alpha-D-Galactose 1-phosphate + UDP-glucose <=> UDP-alpha-D-galactose + D-Glucose 1-phosphate. Reaction R00955. No gene is listed for this step.
Step 4: UDP-alpha-D-galactose <=> UDP-glucose. UDP-glucose <=> UDP-alpha-D-galactose (R00291, EC 5.1.3.2). Catalysed by UDP-glucose 4-epimerase: galE (OI25_799).

Phthalate degradation, phthalate => protocatechuate (module M00623, partly present)
Step 1: Phthalate <=> cis-4,5-Dihydroxycyclohexa-1(6),2-diene-1,2-dicarboxylate. Reaction R03630. No gene is listed for this step.
Step 2: cis-4,5-Dihydroxycyclohexa-1(6),2-diene-1,2-dicarboxylate <=> 4,5-Dihydroxyphthalate. cis-4,5-Dihydroxycyclohexa-1(6),2-diene-1,2-dicarboxylate + NAD+ <=> 4,5-Dihydroxyphthalate + NADH + H+ (R05275, EC 1.3.1.64). Catalysed by phthalate 4,5-cis-dihydrodiol dehydrogenase: OI25_3031.
Step 3: 4,5-Dihydroxyphthalate <=> 3,4-Dihydroxybenzoate. 4,5-Dihydroxyphthalate <=> 3,4-Dihydroxybenzoate + CO2 (R01635, EC 4.1.1.55). Catalysed by 4,5-dihydroxyphthalate decarboxylase: OI25_3030, OI25_6506.

Glycogen degradation, glycogen => glucose-6P (module M00855, partly present)
Step 1: Starch <=> D-Glucose 1-phosphate. Starch + Orthophosphate <=> Amylose + D-Glucose 1-phosphate (R02111, EC 2.4.1.1). Catalysed by glycogen phosphorylase: glgP (OI25_6499); 4-alpha-glucanotransferase: malQ (OI25_5282).
Step 2: D-Glucose 1-phosphate <=> D-Glucose 6-phosphate (R08639, EC 5.4.2.2). Catalysed by phosphomannomutase / phosphoglucomutase: OI25_795.

D-Arginine racemization, D-arginine => L-arginine (module M00947, partly present)
Step 1: D-Arginine <=> 5-Guanidino-2-oxopentanoate. Reaction R11018. No gene is listed for this step.
Step 2: 5-Guanidino-2-oxopentanoate <=> L-Arginine. 5-Guanidino-2-oxopentanoate + NADH + H+ + Ammonia <=> L-Arginine + NAD+ + H2O (R11031, EC 1.4.1.25). Catalysed by L-arginine dehydrogenase: OI25_6281. Alternatively: 5-Guanidino-2-oxopentanoate + NADPH + H+ + Ammonia <=> L-Arginine + NADP+ + H2O (R11032, EC 1.4.1.25). Catalysed by L-arginine dehydrogenase: OI25_6281.

GDP-DDmanHep biosynthesis, sedoheptulose-7P => GDP-DDmanHep (module M01028, partly present)
Step 1: Sedoheptulose 7-phosphate <=> D-glycero-alpha-D-manno-Heptose 7-phosphate (R09769, EC 5.3.1.28). Catalysed by D-sedoheptulose 7-phosphate isomerase: OI25_1293.
Step 2: D-glycero-alpha-D-manno-Heptose 7-phosphate <=> D-glycero-alpha-D-manno-Heptose 1,7-bisphosphate. Reaction R09770. No gene is listed for this step.
Step 3: D-glycero-alpha-D-manno-Heptose 1,7-bisphosphate <=> D-glycero-alpha-D-manno-Heptose 1-phosphate. D-glycero-alpha-D-manno-Heptose 1,7-bisphosphate + H2O <=> D-glycero-alpha-D-manno-Heptose 1-phosphate + Orthophosphate (R09771, EC 3.1.3.83). Catalysed by D-glycero-D-manno-heptose 1,7-bisphosphate phosphatase: OI25_1018, OI25_4884.
Step 4: D-glycero-alpha-D-manno-Heptose 1-phosphate <=> GDP-D-glycero-alpha-D-manno-heptose. Reaction R09772. No gene is listed for this step.

Dimethylsulfoniopropionate (DMSP) degradation, demethylation pathway, DMSP => methanethiol (module M00990, partly present)
Step 1: S,S-Dimethyl-beta-propiothetin <=> 3-(Methylthio)propanoate. Reaction R10333. No gene is listed for this step.
Step 2: 3-(Methylthio)propanoate <=> 3-(Methylthio)propanoyl-CoA. ATP + 3-(Methylthio)propanoate + CoA <=> AMP + Diphosphate + 3-(Methylthio)propanoyl-CoA (R10820, EC 6.2.1.44). Catalysed by 3-(methylthio)propionyl---CoA ligase: OI25_3524, OI25_4843, OI25_5226.
Step 3: 3-(Methylthio)propanoyl-CoA <=> 3-(Methylthio)acryloyl-CoA. 3-(Methylthio)propanoyl-CoA + Acceptor <=> 3-(Methylthio)acryloyl-CoA + Reduced acceptor (R11130, EC 1.3.99.41). Catalysed by 3-(methylsulfanyl)propanoyl-CoA dehydrogenase: OI25_1050, OI25_2437.
Step 4: 3-(Methylthio)acryloyl-CoA <=> Methanethiol + Acetaldehyde. Reaction R10936. No gene is listed for this step.

Further reactions
- (25R)-3alpha,7alpha,12alpha-Trihydroxy-5beta-cholestan-26-oyl-CoA <=> (25S)-3alpha,7alpha,12alpha-Trihydroxy-5beta-cholestan-26-oyl-CoA (R08734, EC 5.1.99.4). Catalysed by alpha-methylacyl-CoA racemase: OI25_7309.
- (25R)-3alpha,7alpha-Dihydroxy-5beta-cholestanoyl-CoA <=> (25S)-3alpha,7alpha-Dihydroxy-5beta-cholestanoyl-CoA (R08739, EC 5.1.99.4). Catalysed by alpha-methylacyl-CoA racemase: OI25_7309.
- 3-Oxopropanoate <=> 3-Hydroxypropanoate. 3-Hydroxypropanoate + NADP+ <=> 3-Oxopropanoate + NADPH + H+ (R09289, EC 1.1.1.-). Catalysed by 3-hydroxypropanoate dehydrogenase: OI25_4311; 3-hydroxy acid dehydrogenase / malonic semialdehyde reductase: OI25_935.
- 3-Hydroxypropionyl-CoA <=> Propenoyl-CoA. 3-Hydroxypropionyl-CoA <=> Propenoyl-CoA + H2O (R03045, EC 4.2.1.17). Catalysed by enoyl-CoA hydratase: OI25_1926.
- (R)-Methylmalonyl-CoA <=> Succinyl-CoA (R00833, EC 5.4.99.2). Catalysed by methylmalonyl-CoA mutase: OI25_4927.
- Propanoyl-CoA <=> L-erythro-3-Methylmalyl-CoA. Propanoyl-CoA + Glyoxylate <=> L-erythro-3-Methylmalyl-CoA (R00934, EC 4.1.3.24). Catalysed by malyl-CoA/(S)-citramalyl-CoA lyase: OI25_5771, OI25_7353.
- 3-Methylfumaryl-CoA <=> (3S)-Citramalyl-CoA. 3-Methylfumaryl-CoA + H2O <=> (3S)-Citramalyl-CoA (R09282, EC 4.2.1.153). Catalysed by 3-methylfumaryl-CoA hydratase: OI25_3905, OI25_5158, OI25_7324, OI25_7336, OI25_7419.
- (3S)-Citramalyl-CoA <=> Acetyl-CoA + Pyruvate (R00237, EC 4.1.3.25). Catalysed by malyl-CoA/(S)-citramalyl-CoA lyase: OI25_5771, OI25_7353.
- trans,trans-Farnesyl diphosphate <=> Presqualene diphosphate. 2 trans,trans-Farnesyl diphosphate <=> Diphosphate + Presqualene diphosphate (R00702, EC 2.5.1.21). Catalysed by farnesyl-diphosphate farnesyltransferase: OI25_6198.
- Presqualene diphosphate <=> Squalene. Presqualene diphosphate + NADPH + H+ <=> Diphosphate + Squalene + NADP+ (R02872, EC 2.5.1.21). Catalysed by farnesyl-diphosphate farnesyltransferase: OI25_6198.
- 3-Oxo-OPC8-CoA <=> OPC6-CoA. OPC6-CoA + Acetyl-CoA <=> CoA + 3-Oxo-OPC8-CoA (R07891, EC 2.3.1.16). Catalysed by acetyl-CoA acyltransferase: OI25_3526, OI25_4595, OI25_4601, OI25_1048, OI25_3868.
- 3-Oxo-OPC6-CoA <=> OPC4-CoA. OPC4-CoA + Acetyl-CoA <=> CoA + 3-Oxo-OPC6-CoA (R07895, EC 2.3.1.16). Catalysed by acetyl-CoA acyltransferase: OI25_3526, OI25_4595, OI25_4601, OI25_1048, OI25_3868.
- 3-Oxo-OPC4-CoA <=> (+)-7-Isojasmonic acid CoA. (+)-7-Isojasmonic acid CoA + Acetyl-CoA <=> CoA + 3-Oxo-OPC4-CoA (R07899, EC 2.3.1.16). Catalysed by acetyl-CoA acyltransferase: OI25_3526, OI25_4595, OI25_4601, OI25_1048, OI25_3868.
- Acetoacetyl-CoA <=> (R)-3-Hydroxybutanoyl-CoA. (R)-3-Hydroxybutanoyl-CoA + NADP+ <=> Acetoacetyl-CoA + NADPH + H+ (R01977, EC 1.1.1.36). Catalysed by acetoacetyl-CoA reductase: phbB-1 (OI25_3393).
